AGORA2 Streptococcus pneumoniae GA43257: Cell wall biosynthesis
Organism: Streptococcus pneumoniae GA43257
52 reactions and 20 genes.

reaction | equation | compartment | EC | gene rule | PMID
CDPGLYCGPT: CDP-glycerol polyglycerophosphate glycerophosphotransferase | N-Acetyl-beta-D-mannosaminyl-1,4-N-acetyl-D- glucosaminyldiphosphoundecaprenol + 45 CDPglycerol <=> 45 CMP + 45 H+ + Prenol-45n teichoic acid | cytosol | - | - | -
ALAPGPL: D-alanine-polyphosphoribitol ligase | 45 D-alanine + 45 ATP + Prenol-45n teichoic acid => 45 AMP + 45 H2O + 45 Diphosphate + Prenol-45n teichoic acid-alanine substituted | cytosol | - | unknown gene and CN15_RS13750 and CN15_RS13745 and CN15_RS13740 | -
TECAAE: Teichoic acid D-alanine substituted export | Peptidoglycan polymer (n-1 subunits) + Prenol-45n teichoic acid-alanine substituted <=> glycerol teichoic acid (n=45), linked, D-ala substituted + Undecaprenyl phosphate | cytosol | - | - | -
ACGAMT: UDP-N-acetylglucosamine:undecaprenylphosphate N-acetylglucosamine -1-phosphate transferase | UDP-N-acetyl-alpha-D-glucosamine(2-) + Undecaprenyl phosphate => UMP + Undecaprenyl diphospho N-acetyl-glucosamine | cytosol | 2.7.8.33 | - | -
TECA4S: Minor teichoic acid synthesis (n=30) | H2O + 30 UDP-N-acetyl-D-galactosamine(2-) + 30 UDPglucose <=> minor teichoic acid (acetylgalactosamine glucose phosphate, n=30) + 30 UDP + 30 UMP | cytosol | - | - | -
PAPPT2: phospho-N-acetylmuramoyl-pentapeptide-transferase (gamma-glutamate) | UDP-N-acetylmuramoyl-L-alanyl-gamma-D-glutamyl-L-lysyl-D-alanyl-D-alanine + Undecaprenyl phosphate => Undecaprenyl-diphospho-N-acetylmuramoyl-L-alanyl-gamma-D-glutamyl-L-lysyl-D-alanyl-D-alanine + UMP | cytosol | 2.7.8.13 | CN15_RS04965 | -
UAGPT2: UDP-N-acetylglucosamine-N-acetylmuramyl-(pentapeptide)pyrophosphoryl-undecaprenol N-acetylglucosamine transferase | Undecaprenyl-diphospho-N-acetylmuramoyl-L-alanyl-gamma-D-glutamyl-L-lysyl-D-alanyl-D-alanine + UDP-N-acetyl-alpha-D-glucosamine(2-) => H+ + Undecaprenyl-diphospho-N-acetylmuramoyl-(N-acetylglucosamine)-L-alanyl-gamma-D-glutamyl-L-lysyl-D-alanyl-D-alanine + UDP | cytosol | 2.4.1.227 | CN15_RS08930 | -
GLNSP2: glutamine synthetase (uaaGgla) | ATP + Ammonium + Undecaprenyl-diphospho-N-acetylmuramoyl-(N-acetylglucosamine)-L-alanyl-gamma-D-glutamyl-L-lysyl-D-alanyl-D-alanine => ADP + H+ + phosphate + Undecaprenyl-diphospho-N-acetylmuramoyl-(N-acetylglucosamine)-L-alanyl-D-isoglutaminyl-L-lysyl-D-alanyl-D-alanine | cytosol | 6.3.1.2 | CN15_RS05675 | -
PAPPT3: phospho-N-acetylmuramoyl-pentapeptide-transferase (meso-2,6-diaminopimelate) | Undecaprenyl phosphate + UDP-N-acetylmuramoyl-L-alanyl-D-glutamyl-meso-2,6-diaminopimeloyl-D-alanyl-D-alanine => Undecaprenyl-diphospho-N-acetylmuramoyl-L-alanyl-D-glutamyl-meso-2,6-diaminopimeloyl-D-alanyl-D-alanine + UMP | cytosol | 2.7.8.13 | CN15_RS04965 | -
UAGPT3: UDP-N-acetylglucosamine-N-acetylmuramyl-(pentapeptide)pyrophosphoryl-undecaprenol N-acetylglucosamine transferase | UDP-N-acetyl-alpha-D-glucosamine(2-) + Undecaprenyl-diphospho-N-acetylmuramoyl-L-alanyl-D-glutamyl-meso-2,6-diaminopimeloyl-D-alanyl-D-alanine => H+ + Undecaprenyl-diphospho-N-acetylmuramoyl-(N-acetylglucosamine)-L-ala-D-glu-meso-2,6-diaminopimeloyl-D-ala-D-ala + UDP | cytosol | 2.4.1.227 | CN15_RS08930 | -
GLNSP3: glutamine synthetase (uaagmda) | ATP + Ammonium + Undecaprenyl-diphospho-N-acetylmuramoyl-(N-acetylglucosamine)-L-ala-D-glu-meso-2,6-diaminopimeloyl-D-ala-D-ala => ADP + H+ + phosphate + Undecaprenyl-diphospho-N-acetylmuramoyl-(N-acetylglucosamine)-L-alanyl-D-glutaminyl-meso-2,6-diaminopimeloyl-D-alanyl-D-alanine | cytosol | 6.3.1.2 | CN15_RS05675 | -
PEPGLY: Peptidoglycan subunit synthesis | Peptidoglycan polymer (n-1 subunits) + H+ + Undecaprenyl-diphospho-N-acetylmuramoyl-(N-acetylglucosamine)-L-ala-D-glu-meso-2,6-diaminopimeloyl-D-ala-D-ala => Peptidoglycan polymer (n subunits) + CO2 + Undecaprenyl diphosphate | cytosol | - | CN15_RS12815 or CN15_RS05105 or CN15_RS13335 | -
UDCPDP: undecaprenyl-diphosphatase | H2O + Undecaprenyl diphosphate => H+ + phosphate + Undecaprenyl phosphate | cytosol | 3.6.1.27 | CN15_RS05470 | -
TECAGE: Teichoic acid glucose substituted export | Peptidoglycan polymer (n-1 subunits) + Prenol-45n teichoic acid-glucose substituted <=> glycerol teichoic acid (n=45), linked, glucose substituted + Undecaprenyl phosphate | cytosol | - | - | -
TECAUE: Teichoic acid unsubstituted export | Peptidoglycan polymer (n-1 subunits) + Prenol-45n teichoic acid <=> glycerol teichoic acid (n=45), linked, unsubstituted + Undecaprenyl phosphate | cytosol | - | - | -
PGPGT: Polyglycerol-phosphate alpha-glucosyltransferase | Prenol-45n teichoic acid + 45 UDPglucose <=> 45 H+ + Prenol-45n teichoic acid-glucose substituted + 45 UDP | cytosol | - | - | -
G1PACT: glucosamine-1-phosphate N-acetyltransferase | Acetyl-CoA + D-Glucosamine 1-phosphate => N-Acetyl-D-glucosamine 1-phosphate + CoA + H+ | cytosol | 2.3.1.157 | 760816.3.875_5_4.peg | -
GLNSP1: glutamine synthetase (uaaAgld) | ATP + Ammonium + Undecaprenyl-diphospho-N-acetylmuramoyl-(N-acetylglucosamine)-L-alanyl-D-glutamyl-L-lysyl-D-alanyl-D-alanine => ADP + H+ + phosphate + Undecaprenyl-diphospho-N-acetylmuramoyl-(N-acetylglucosamine)-L-alanyl-D-glutaminyl-L-lysyl-D-alanyl-D-alanine | cytosol | 6.3.1.2 | CN15_RS05675 | -
HDG3PACT: Hexadecanoyl(palmitoyl)-glycerol-3-phosphate O-acyltransferase | Glycerol 3-phosphate + fa6coa,Iso-C16:0 CoA Isohexadecanoyl-CoA <=> 1-hexadecanoyl-sn-glycerol 3-phosphate + CoA | cytosol | - | CN15_RS03555 and CN15_RS08205 | -
IHDUDPMG: isoheptadecanoyl-UDP-glucosyltransferase (monoglucosyl) | 1,2-Diisoheptadecanoyl-sn-glycerol + UDPglucose <=> H+ + Monoglucosyl-1,2 diisoheptadecanoylglycerol + UDP | cytosol | - | - | -
IHDUDPG: isoheptadecanoyl-UDP-glucosyltransferase (diglucosyl) | Monoglucosyl-1,2 diisoheptadecanoylglycerol + UDPglucose <=> Diglucosyl-1,2 diisoheptadecanoylglycerol + H+ + UDP | cytosol | - | - | -
TECA1SI17: isoheptadecanoyl-lipoteichoic acid synthesis (n=24), linked, unsubstituted | 24 CDPglycerol + Diglucosyl-1,2 diisoheptadecanoylglycerol <=> 24 CMP + 24 H+ + Isoheptadecanoyllipoteichoic acid (n=24), linked, unsubstituted | cytosol | 2.7.8.12 | - | -
TECA2SI17: Isoheptadecanoyl-lipoteichoic acid synthesis n=24 linked glucose substituted | Isoheptadecanoyllipoteichoic acid (n=24), linked, unsubstituted + 24 UDPglucose <=> 24 H+ + Isoheptadecanoyllipoteichoic acid (n=24), linked, glucose substituted + 24 UDP | cytosol | - | - | -
TECA3SI17: Isoheptadecanoyl-lipoteichoic acid synthesis n=24 unlinked D-alanine substituted | 24 D-alanine + 24 ATP + Isoheptadecanoyllipoteichoic acid (n=24), linked, unsubstituted => 24 AMP + 24 H2O + Isoheptadecanoyllipoteichoic acid (n=24), linked, D-alanine substituted + 24 Diphosphate | cytosol | - | CN15_RS13740 | -
TECA5SI17: isoheptadecanoyl-lipoteichoic acid synthesis (n=24), linked, N-acetylglucosamine substituted | Isoheptadecanoyllipoteichoic acid (n=24), linked, unsubstituted + 24 UDP-N-acetyl-alpha-D-glucosamine(2-) <=> 24 H+ + Isoheptadecanoyllipoteichoic acid (n=24), linked, N-acetyl-D-glucosamine + 24 UDP | cytosol | 2.7.8.- | - | -
PGAMT: phosphoglucosamine mutase | D-Glucosamine 1-phosphate <=> D-Glucosamine 6-phosphate | cytosol | 5.4.2.10 | 760816.3.1478_3.peg | -
SGAT: Stearoyl-glycerol-3-phosphate O-acyltransferase | Glycerol 3-phosphate + Stearoyl-CoA (n-C18:0CoA) => 1-octadecanoyl-sn-glycerol 3-phosphate + CoA | cytosol | - | CN15_RS03555 and CN15_RS08205 | -
SUDPMGT: Stearoyl-UDP-glucosyltransferase monoglucosyl | 1,2-Diacyl-sn-glycerol (dioctadecanoyl, n-C18:0) + UDPglucose => H+ + Monoglucosyl-1,2 distearoylglycerol + UDP | cytosol | - | - | -
SUDPDGT: Stearoyl-UDP-glucosyltransferase diglucosyl | Monoglucosyl-1,2 distearoylglycerol + UDPglucose => Diglucosyl-1,2 distearoylglycerol + H+ + UDP | cytosol | - | - | -
TECA1S180: stearoyl-lipoteichoic acid synthesis (n=24), linked, unsubstituted | 24 CDPglycerol + Diglucosyl-1,2 distearoylglycerol <=> 24 CMP + 24 H+ + Stearoyllipoteichoic acid (n=24), linked, unsubstituted | cytosol | 2.7.8.12 | - | -
TECA2S180: Stearoyl-lipoteichoic acsd synthesis n=24 linked glucose substituted | Stearoyllipoteichoic acid (n=24), linked, unsubstituted + 24 UDPglucose <=> 24 H+ + Stearoyllipoteichoic acid (n=24), linked, glucose substituted + 24 UDP | cytosol | - | - | -
TECA3S180: Stearoyl-lipoteichoic acid synthesis n=24 unlinked D-alanine substituted | 24 D-alanine + 24 ATP + Stearoyllipoteichoic acid (n=24), linked, unsubstituted => 24 AMP + 24 H2O + 24 Diphosphate + Stearoyllipoteichoic acid (n=24), linked, D-alanine substituted | cytosol | - | CN15_RS13740 | -
TECA5S180: stearoyl-lipoteichoic acid synthesis (n=24), linked, N-acetylglucosamine substituted | Stearoyllipoteichoic acid (n=24), linked, unsubstituted + 24 UDP-N-acetyl-alpha-D-glucosamine(2-) <=> 24 H+ + Stearoyllipoteichoic acid (n=24), linked, N-acetyl-D-glucosamine + 24 UDP | cytosol | 2.7.8.- | - | -
TDG3PACT: Tetradecanoyl-CoA(myristoyl)-glycerol-3-phosphate O-acyltransferase | Glycerol 3-phosphate + Tetradecanoyl-CoA (n-C14:0CoA) <=> 1-tetradecanoyl-sn-glycerol 3-phosphate + CoA | cytosol | - | CN15_RS03555 and CN15_RS08205 | -
TDPDRE: DTDP-4-Dehydrorhamnose 3, 5-Epimerase | dTDP-4-dehydro-6-deoxy-alpha-D-glucose(2-) => dTDP-4-dehydro-6-deoxy-L-mannose(2-) | cytosol | 5.1.3.13 | CN15_RS05065 | -
TECA1SAI17: anteisoheptadecanoyl-lipoteichoic acid synthesis (n=24), linked, unsubstituted | 24 CDPglycerol + Diglucosyl-1,2 dianteisoheptadecanoylglycerol <=> Anteisoheptadecanoyllipoteichoic acid (n=24), linked, unsubstituted + 24 CMP + 24 H+ | cytosol | 2.7.8.12 | - | -
TECA2SAI17: Anteisoheptadecanoyl-lipoteichoic acid synthesis n=24 linked glucose substituted | Anteisoheptadecanoyllipoteichoic acid (n=24), linked, unsubstituted + 24 UDPglucose <=> Anteisoheptadecanoyllipoteichoic acid (n=24), linked, glucose substituted + 24 H+ + 24 UDP | cytosol | - | - | -
TECA3SAI17: Anteisoheptadecanoyl-lipoteichoic acid synthesis n=24 unlinked D-alanine substituted | Anteisoheptadecanoyllipoteichoic acid (n=24), linked, unsubstituted + 24 D-alanine + 24 ATP => Anteisoheptadecanoyllipoteichoic acid (n=24), linked, D-alanine substituted + 24 AMP + 24 H2O + 24 Diphosphate | cytosol | - | CN15_RS13740 | -
TECA5SAI17: anteisoheptadecanoyl-lipoteichoic acid synthesis (n=24), linked, N-acetylglucosamine substituted | Anteisoheptadecanoyllipoteichoic acid (n=24), linked, unsubstituted + 24 UDP-N-acetyl-alpha-D-glucosamine(2-) <=> Anteisoheptadecanoyllipoteichoic acid (n=24), linked, N-acetyl-D-glucosamine + 24 H+ + 24 UDP | cytosol | 2.7.8.- | - | -
TECA3S140: Myristoyl-lipoteichoic acid synthesis n=24 unlinked D-alanine substituted | 24 D-alanine + 24 ATP + Myristoyllipoteichoic acid (n=24), linked, unsubstituted => 24 AMP + 24 H2O + Myristoyllipoteichoic acid (n=24), linked, D-alanine substituted + 24 Diphosphate | cytosol | - | CN15_RS13740 | -
TECA3S160: Palmitoyl-lipoteichoic acid synthesis n=24 unlinked D-alanine substituted | 24 D-alanine + 24 ATP + Palmitoyllipoteichoic acid (n=24), linked, unsubstituted => 24 AMP + 24 H2O + Palmitoyllipoteichoic acid (n=24), linked, D-alanine substituted + 24 Diphosphate | cytosol | - | CN15_RS13740 | -
TECA3SAI15: Anteisopentadecanoyl-lipoteichoic acid synthesis n=24 unlinked D-alanine substituted | Anteisopentadecanoyllipoteichoic acid (n=24), linked, unsubstituted + 24 D-alanine + 24 ATP => Anteisopentadecanoyllipoteichoic acid (n=24), linked, D-alanine substituted + 24 AMP + 24 H2O + 24 Diphosphate | cytosol | - | CN15_RS13740 | -
TECA3SI14: Isotetradecanoyl-lipoteichoic acid synthesis n=24 unlinked D-alanine substituted | 24 D-alanine + 24 ATP + Isotetradecanoyllipoteichoic acid (n=24), linked, unsubstituted => 24 AMP + 24 H2O + Isotetradecanoyllipoteichoic acid (n=24), linked, D-alanine substituted + 24 Diphosphate | cytosol | - | CN15_RS13740 | -
TECA3SI15: Isopentadecanoyl-lipoteichoic acid synthesis n=24 unlinked D-alanine substituted | 24 D-alanine + 24 ATP + Isopentadecanoyllipoteichoic acid (n=24), linked, unsubstituted => 24 AMP + 24 H2O + Isopentadecanoyllipoteichoic acid (n=24), linked, D-alanine substituted + 24 Diphosphate | cytosol | - | CN15_RS13740 | -
TECA3SI16: Isohexadecanoyl-lipoteichoic acid synthesis n=24 unlinked D-alanine substituted | 24 D-alanine + 24 ATP + Isohexadecanoyllipoteichoic acid (n=24), linked, unsubstituted => 24 AMP + 24 H2O + Isohexadecanoyllipoteichoic acid (n=24), linked, D-alanine substituted + 24 Diphosphate | cytosol | - | CN15_RS13740 | -
UAPGR: UDP-N-acetylenolpyruvoylglucosamine reductase | H+ + NADPH + UDP-N-acetyl-3-O-(1-carboxyvinyl)-D-glucosamine => NADP+ + UDP-N-acetylmuramate | cytosol | 1.1.1.158 | CN15_RS09625 | -
UAMAS: UDP-N-acetylmuramoyl-L-alanine synthetase | L-alanine + ATP + UDP-N-acetylmuramate => ADP + H+ + phosphate + UDP-N-acetylmuramoyl-L-alanine | cytosol | 6.3.2.8 | CN15_RS10215 | -
UAMAGS: UDP-N-acetylmuramoyl-L-alanyl-D-glutamate synthetase | ATP + D-Glutamate + UDP-N-acetylmuramoyl-L-alanine => ADP + H+ + phosphate + UDP-N-acetylmuramoyl-L-alanyl-D-glutamate | cytosol | 6.3.2.9 | CN15_RS08935 | -
UAAGDS: UDP-N-acetylmuramoyl-L-alanyl-D-glutamyl-meso-2,6-diaminopimelate synthetase | meso-2,6-Diaminoheptanedioate + ATP + UDP-N-acetylmuramoyl-L-alanyl-D-glutamate => ADP + H+ + phosphate + UDP-N-acetylmuramoyl-L-alanyl-D-gamma-glutamyl-meso-2,6-diaminopimelate | cytosol | 6.3.2.13 | - | -
UGMDDS: UDP-N-acetylmuramoyl-L-alanyl-D-glutamyl-meso-2,6-diaminopimeloyl-D-alanyl-D-alanine synthetase | D-Alanyl-D-alanine + ATP + UDP-N-acetylmuramoyl-L-alanyl-D-gamma-glutamyl-meso-2,6-diaminopimelate => ADP + H+ + phosphate + UDP-N-acetylmuramoyl-L-alanyl-D-glutamyl-meso-2,6-diaminopimeloyl-D-alanyl-D-alanine | cytosol | 6.3.2.15 | - | -
UDCPDPS: Undecaprenyl diphosphate synthase | Farnesyl diphosphate + 8 Isopentenyl diphosphate => 8 Diphosphate + Undecaprenyl diphosphate | cytosol | 2.5.1.31 | CN15_RS04650 | -
URFGTT | 2-Octaprenyl-6-methoxy-1,4-benzoquinone + S-Adenosyl-L-methionine => 2-Octaprenyl-3-methyl-6-methoxy-1,4-benzoquinone + S-Adenosyl-L-homocysteine + H+ | cytosol | 2.1.1.- | 760816.3.1555_13.peg | -

Genes: CN15_RS13750, CN15_RS13745, CN15_RS13740, 760816.3.875_5_4.peg, CN15_RS05675, CN15_RS03555, CN15_RS08205, CN15_RS04965, CN15_RS12815, CN15_RS05105, CN15_RS13335, 760816.3.1478_3.peg, CN15_RS05065, CN15_RS08930, CN15_RS08935, CN15_RS10215, CN15_RS09625, CN15_RS05470, CN15_RS04650, 760816.3.1555_13.peg